Transport,extracellular in an organism or community that the file does not name
Subsystem of ELEG2014-04.16 (ImNotaGit/MTA), a genome-scale metabolic model of an organism or community that the file does not name. It holds 8 reactions.

reaction | equation | compartment | EC | gene rule | PMID
RXN909 344 c | H2O + ala-Val → L-valine + L-alanine | cytosol | 3.4.13.5 | - | -
RXN909 348 c | 2 H2O + ala-ala-ala → 3 L-alanine | cytosol | 3.4.13.18 | - | -
RXN909 351 c | 2 H2O + lys-tyr-glu → L-lysine + L-glutamate + L-tyrosine | cytosol | 3.4.13.18 | - | -
RXN909 349 c | 2 H2O + gly-gly-gly → 3 glycine | cytosol | 3.4.13.18 | - | -
RXN909 350 c | 2 H2O + met-ala-met → 2 L-methionine + L-alanine | cytosol | 3.4.13.18 | - | -
RXN909 352 c | 2 H2O + glu-gly-phe → phenylalanine + glycine + L-glutamate | cytosol | 3.4.13.18 | - | -
Xaa-methyl-His dipeptidase | H2O + L-Ala-L-Glu → L-glutamate + L-alanine | cytosol | 3.4.13.5 | - | -
RXN909 343 c | H2O + ala-lys → L-lysine + L-alanine | cytosol | 3.4.13.5 | - | -